Penicillium chrysogenum genome-scale model (SysBioChalmers/RAVEN): Fatty acid elongation in cytosol (uneven)
Organism: Penicillium chrysogenum
29 reactions and 9 genes.

- 3-hydroxynonanoyl-[acp] <=> H2O + trans-non-2-enoyl-[acp] in the cytosol. 3-hydroxypalmitoyl-[acyl-carrier-protein] dehydratase (EC 4.2.1.61), encoded by Pc14g00740. PMID 5721123, 11132945. changed ec from 2.3.1.85 and name from fatty acid synthase. manually reconstructed FA metabolism. The gene seems to be subunit b (?)
- NADP(+) + nonanoyl-[acp] <=> NADPH + trans-non-2-enoyl-[acp] in the cytosol. enoyl-ACP reductase (EC 1.3.1.9), encoded by Pc14g00740. PMID 5721123, 11132945. manually reconstructed FA metabolism. Gene for FA synthase beta unit
- malonyl-[acp] + nonanoyl-[acp] => 3-oxoundecanoyl-[acp] + acyl-carrier protein + CO2 in the cytosol. 3-oxoacyl-[acyl-carrier-protein] synthase (EC 2.3.1.41), encoded by Pc14g00750 or Pc21g10840 or Pc22g09030. PMID 5721123, 11132945. manually reconstructed FA metabolism. Genes from original BLASTs
- acyl-carrier protein + propionyl-CoA => CoA + propionyl-[acp] in the cytosol. acetyl coenzyme A-acyl-carrier-protein transacylase (EC 2.3.1.38), encoded by Pc14g00740. PMID 1368054, 9421924, 17379148. manually reconstructed FA metabolism. Gene for FA synthase beta unit
- malonyl-[acp] + propionyl-[acp] => 3-oxopentanoyl-[acp] + acyl-carrier protein + CO2 in the cytosol. 3-oxoacyl-[acyl-carrier-protein] synthase (EC 2.3.1.41), encoded by Pc14g00750 or Pc21g10840 or Pc22g09030. PMID 5721123, 11132945. manually reconstructed FA metabolism. Genes from original BLASTs
- 3-oxopentanoyl-[acp] + NADPH <=> 3-hydroxypentanoyl-[acp] + NADP(+) in the cytosol. 3-oxoacyl-[acyl-carrier-protein] reductase (EC 1.1.1.100), encoded by Pc16g05150 or Pc16g12960 or Pc21g10840 or Pc21g17680 or Pc21g20220 or Pc21g21810. PMID 5721123, 11132945. manually reconstructed FA metabolism. Genes from original BLASTs
- 3-hydroxypentanoyl-[acp] <=> H2O + trans-pent-2-enoyl-[acp] in the cytosol. 3-hydroxypalmitoyl-[acyl-carrier-protein] dehydratase (EC 4.2.1.61), encoded by Pc14g00740. PMID 5721123, 11132945. changed ec from 2.3.1.85 and name from fatty acid synthase. manually reconstructed FA metabolism. The gene seems to be subunit b (?)
- NADP(+) + pentanoyl-[acp] <=> NADPH + trans-pent-2-enoyl-[acp] in the cytosol. enoyl-ACP reductase (EC 1.3.1.9), encoded by Pc14g00740. PMID 5721123, 11132945. manually reconstructed FA metabolism. Gene for FA synthase beta unit
- 3-hydroxynonanoyl-[acp] + NADP(+) <=> 3-oxononanoyl-[acp] + NADPH in the cytosol. 3-oxoacyl-[acyl-carrier-protein] reductase (EC 1.1.1.100), encoded by Pc16g05150 or Pc16g12960 or Pc21g10840 or Pc21g17680 or Pc21g20220 or Pc21g21810. PMID 5721123, 11132945. manually reconstructed FA metabolism. Genes from original BLASTs
- 3-oxoundecanoyl-[acp] + NADPH <=> 3-hydroxyundecanoyl-[acp] + NADP(+) in the cytosol. 3-oxoacyl-[acyl-carrier-protein] reductase (EC 1.1.1.100), encoded by Pc16g05150 or Pc16g12960 or Pc21g10840 or Pc21g17680 or Pc21g20220 or Pc21g21810. PMID 5721123, 11132945. manually reconstructed FA metabolism. Genes from original BLASTs
- 3-hydroxyundecanoyl-[acp] <=> H2O + trans-undeca-2-enoyl-[acp] in the cytosol. 3-hydroxypalmitoyl-[acyl-carrier-protein] dehydratase (EC 4.2.1.61), encoded by Pc14g00740. PMID 5721123, 11132945. changed ec from 2.3.1.85 and name from fatty acid synthase. manually reconstructed FA metabolism. The gene seems to be subunit b (?)
- NADPH + trans-undeca-2-enoyl-[acp] <=> NADP(+) + undecanoyl-[acp] in the cytosol. enoyl-ACP reductase (EC 1.3.1.9), encoded by Pc14g00740. PMID 5721123, 11132945. manually reconstructed FA metabolism. Gene for FA synthase beta unit
- malonyl-[acp] + undecanoyl-[acp] => 3-oxotridecanoyl-[acp] + acyl-carrier protein + CO2 in the cytosol. 3-oxoacyl-[acyl-carrier-protein] synthase (EC 2.3.1.41), encoded by Pc14g00750 or Pc21g10840 or Pc22g09030. PMID 5721123, 11132945. manually reconstructed FA metabolism. Genes from original BLASTs
- 3-oxotridecanoyl-[acp] + NADPH <=> 3-hydroxytridecanoyl-[acp] + NADP(+) in the cytosol. 3-oxoacyl-[acyl-carrier-protein] reductase (EC 1.1.1.100), encoded by Pc16g05150 or Pc16g12960 or Pc21g10840 or Pc21g17680 or Pc21g20220 or Pc21g21810. PMID 5721123, 11132945. manually reconstructed FA metabolism. Genes from original BLASTs
- 3-hydroxytridecanoyl-[acp] <=> H2O + trans-tridec-2-enoyl-[acp] in the cytosol. 3-hydroxypalmitoyl-[acyl-carrier-protein] dehydratase (EC 4.2.1.61), encoded by Pc14g00740. PMID 5721123, 11132945. changed ec from 2.3.1.85 and name from fatty acid synthase. manually reconstructed FA metabolism. The gene seems to be subunit b (?)
- NADP(+) + tridecanoyl-[acp] <=> NADPH + trans-tridec-2-enoyl-[acp] in the cytosol. enoyl-ACP reductase (EC 1.3.1.9), encoded by Pc14g00740. PMID 5721123, 11132945. manually reconstructed FA metabolism. Gene for FA synthase beta unit
- 3-oxopentadecanoyl-[acp] + NADPH <=> 3-hydroxypentadecanoyl-[acp] + NADP(+) in the cytosol. 3-oxoacyl-[acyl-carrier-protein] reductase (EC 1.1.1.100), encoded by Pc16g05150 or Pc16g12960 or Pc21g10840 or Pc21g17680 or Pc21g20220 or Pc21g21810. PMID 5721123, 11132945. manually reconstructed FA metabolism. Genes from original BLASTs
- 3-hydroxypentadecanoyl-[acp] <=> H2O + trans-pentadec-2-enoyl-[acp] in the cytosol. 3-hydroxypalmitoyl-[acyl-carrier-protein] dehydratase (EC 4.2.1.61), encoded by Pc14g00740. PMID 5721123, 11132945. changed ec from 2.3.1.85 and name from fatty acid synthase. manually reconstructed FA metabolism. The gene seems to be subunit b (?)
- NADP(+) + pentadecanoyl-[acp] <=> NADPH + trans-pentadec-2-enoyl-[acp] in the cytosol. enoyl-ACP reductase (EC 1.3.1.9), encoded by Pc14g00740. PMID 5721123, 11132945. manually reconstructed FA metabolism. Gene for FA synthase beta unit
- 3-oxoheptadecanoyl-[acp] + NADPH <=> 3-hydroxyheptadecanoyl-[acp] + NADP(+) in the cytosol. 3-oxoacyl-[acyl-carrier-protein] reductase (EC 1.1.1.100), encoded by Pc16g05150 or Pc16g12960 or Pc21g10840 or Pc21g17680 or Pc21g20220 or Pc21g21810. PMID 5721123, 11132945. manually reconstructed FA metabolism. Genes from original BLASTs
- 3-hydroxyheptadecanoyl-[acp] <=> H2O + trans-heptadec-2-enoyl-[acp] in the cytosol. 3-hydroxypalmitoyl-[acyl-carrier-protein] dehydratase (EC 4.2.1.61), encoded by Pc14g00740. PMID 5721123, 11132945. changed ec from 2.3.1.85 and name from fatty acid synthase. manually reconstructed FA metabolism. The gene seems to be subunit b (?)
- heptadecanoyl-[acp] + NADP(+) <=> NADPH + trans-heptadec-2-enoyl-[acp] in the cytosol. enoyl-ACP reductase (EC 1.3.1.9), encoded by Pc14g00740. PMID 5721123, 11132945. manually reconstructed FA metabolism. Gene for FA synthase beta unit
- 3-oxoheptanoyl-[acp] + NADPH <=> 3-hydroxyheptanoyl-[acp] + NADP(+) in the cytosol. 3-oxoacyl-[acyl-carrier-protein] reductase (EC 1.1.1.100), encoded by Pc16g05150 or Pc16g12960 or Pc21g10840 or Pc21g17680 or Pc21g20220 or Pc21g21810. PMID 5721123, 11132945. manually reconstructed FA metabolism. Genes from original BLASTs
- 3-hydroxyheptanoyl-[acp] <=> H2O + trans-hept-2-enoyl-[acp] in the cytosol. 3-hydroxypalmitoyl-[acyl-carrier-protein] dehydratase (EC 4.2.1.61), encoded by Pc14g00740. PMID 5721123, 11132945. changed ec from 2.3.1.85 and name from fatty acid synthase. manually reconstructed FA metabolism. The gene seems to be subunit b (?)
- NADPH + trans-hept-2-enoyl-[acp] <=> heptanoyl-[acp] + NADP(+) in the cytosol. enoyl-ACP reductase (EC 1.3.1.9), encoded by Pc14g00740. PMID 5721123, 11132945. manually reconstructed FA metabolism. Gene for FA synthase beta unit
- heptanoyl-[acp] + malonyl-[acp] => 3-oxononanoyl-[acp] + acyl-carrier protein + CO2 in the cytosol. 3-oxoacyl-[acyl-carrier-protein] synthase (EC 2.3.1.41), encoded by Pc14g00750 or Pc21g10840 or Pc22g09030. PMID 5721123, 11132945. manually reconstructed FA metabolism. Genes from original BLASTs
- malonyl-[acp] + tridecanoyl-[acp] => 3-oxopentadecanoyl-[acp] + acyl-carrier protein + CO2 in the cytosol. 3-oxoacyl-[acyl-carrier-protein] synthase (EC 2.3.1.41), encoded by Pc14g00750 or Pc21g10840 or Pc22g09030. PMID 5721123, 11132945. manually reconstructed FA metabolism. Genes from original BLASTs
- malonyl-[acp] + pentadecanoyl-[acp] => 3-oxoheptadecanoyl-[acp] + acyl-carrier protein + CO2 in the cytosol. 3-oxoacyl-[acyl-carrier-protein] synthase (EC 2.3.1.41), encoded by Pc14g00750 or Pc21g10840 or Pc22g09030. PMID 5721123, 11132945. manually reconstructed FA metabolism. Genes from original BLASTs
- malonyl-[acp] + pentanoyl-[acp] => 3-oxoheptanoyl-[acp] + acyl-carrier protein + CO2 in the cytosol. 3-oxoacyl-[acyl-carrier-protein] synthase (EC 2.3.1.41), encoded by Pc14g00750 or Pc21g10840 or Pc22g09030. PMID 5721123, 11132945. manually reconstructed FA metabolism. Genes from original BLASTs

Genes: Pc14g00750, Pc21g10840, Pc22g09030, Pc16g05150, Pc16g12960, Pc21g17680, Pc21g20220, Pc21g21810, Pc14g00740